mutant_rpe (IdunBurgos/SteadierCom-Case-Studies): genome-scale metabolic model of an organism or community that the file does not name
File mutant_rpe.xml in the GitHub repository IdunBurgos/SteadierCom-Case-Studies.

The model has 2716 reactions, 1877 metabolites and 1509 genes. Metabolites by compartment: cytosol 1071, periplasm 465, extracellular space 341.
The model file names no subsystems; reactions are grouped by the subsystem or pathway that their identifiers have in BiGG, VMH, KEGG or MetaCyc, so a group may be only a fragment of its pathway.

Subsystems (reactions, genes):
- Transport, Inner Membrane: 366, 299
- Reactions with no subsystem: 329, 13
- Transport, Outer Membrane Porin: 276, 9
- Glycerophospholipid metabolism: 248, 26
- Alternate Carbon Metabolism: 232, 231
- Cofactor and Prosthetic Group Biosynthesis: 221, 186
- Nucleotide Salvage Pathway: 150, 99
- Cell Envelope Biosynthesis: 138, 58
- Inorganic Ion Transport and Metabolism: 118, 86
- Lipopolysaccharide Biosynthesis / Recycling: 72, 59
- Transport, Outer Membrane: 57, 27
- Oxidative Phosphorylation: 52, 103
- Membrane Lipid Metabolism: 43, 17
- Arginine and proline metabolism: 39, 41
- Murein Recycling: 38, 40
- Purine and Pyrimidine Biosynthesis: 29, 25
- Tyrosine, Tryptophan, and Phenylalanine Metabolism: 24, 23
- Glycolysis / Gluconeogenesis: 23, 36
- Threonine and Lysine Metabolism: 20, 24
- Methionine Metabolism: 19, 18
- Glycine and Serine Metabolism: 18, 20
- Nitrogen metabolism: 17, 19
- Valine, leucine, and isoleucine metabolism: 16, 14
- Murein Biosynthesis: 15, 19
- Citric Acid Cycle: 14, 22
- Cysteine Metabolism: 14, 26
- Pentose phosphate pathway: 12, 14
- Pyruvate metabolism: 10, 37
- Histidine metabolism: 10, 9
- Alanine and Aspartate Metabolism: 9, 13
- Methylglyoxal Metabolism: 9, 10
- Folate Metabolism: 9, 10
- Anaplerotic Reactions: 8, 10
- Metabolite Repair: 8, 2
- Glutamate metabolism: 6, 9
- Intracellular demand: 6, 0
- Glyoxylate Metabolism: 5, 4
- Biomass and maintenance functions: 4, 2
- Exchange and demand reactions: 4, 0
- C4 photosynthetic carbon assimilation cycle, NAD-ME type: 2, 0
- C4 photosynthetic carbon assimilation cycle, NADP-ME type: 2, 0
- ROS Detoxification: 2, 4
- Alternate Carbon: 2, 1
- Transport: 2, 2
- Riboflavin metabolism: 1, 3
- type IV lipoteichoic acid biosynthesis (S. pneumoniae): 1, 0
- glycerol degradation I: 1, 0
- Butanoate metabolism: 1, 2
- Nucleotides and nucleic acids: 1, 0
- Glycine, serine and threonine metabolism: 1, 1
- Alternate Carbon and Nitrogen source, Amines and Polyamines Metabolism: 1, 1
- Sulfite metabolism: 1, 3
- superoxide radicals degradation: 1, 1
- gamma-butyrobetaine degradation I: 1, 0
- Other Amino Acid Metabolism: 1, 1
- Selenoamino acid metabolism: 1, 1
- sulfoquinovose degradation V: 1, 0
- arsenic detoxification (mammals): 1, 0
- Cofactor and Prosthetic Group Metabolism: 1, 4
- Iron uptake and metabolism: 1, 3
- Benzoate degradation: 1, 1
- Glutathione metabolism: 1, 1

Biomass reaction E. coli biomass objective function (iML1515) - core - with 75.37 GAM estimate: 0.000223 10-Formyltetrahydrofolate [cytosol] + 2.6e-05 [2Fe-2S] iron-sulfur cluster [cytosol] + 0.000223 2-Octaprenyl-6-hydroxyphenol [cytosol] + 0.00026 [4Fe-4S] iron-sulfur cluster [cytosol] + 0.513689 L-Alanine [cytosol] + 0.000223 S-Adenosyl-L-methionine [cytosol] + 0.295792 L-Arginine [cytosol] + 0.241055 L-Asparagine [cytosol] + 0.241055 L-Aspartate [cytosol] + 75.5522 ATP [cytosol] + 0.0002 Biotin [cytosol] + 0.005205 Calcium [cytosol] + 0.005205 Chloride [cytosol] + 0.000576 Coenzyme A [cytosol] + 2.5e-05 Co2+ [cytosol] + 0.133508 CTP [cytosol] + 0.000709 Copper [cytosol] + 0.09158 L-Cysteine [cytosol] + 0.026166 DATP [cytosol] + 0.027017 DCTP [cytosol] + 0.027017 DGTP [cytosol] + 0.026166 DTTP [cytosol] + 0.000223 Flavin adenine dinucleotide oxidized [cytosol] + 0.006715 Fe2+ [cytosol] + 0.007808 Iron (Fe3+) [cytosol] + 0.26316 L-Glutamine [cytosol] + 0.26316 L-Glutamate [cytosol] + 0.612638 Glycine [cytosol] + 0.215096 GTP [cytosol] + 70.0288 H2O [cytosol] + 0.094738 L-Histidine [cytosol] + 0.290529 L-Isoleucine [cytosol] + 0.195193 Potassium [cytosol] + 0.019456 KDO(2)-lipid IV(A) [extracellular space] + 0.450531 L-Leucine [cytosol] + 0.343161 L-Lysine [cytosol] + 0.153686 L-Methionine [cytosol] + 0.008675 Magnesium [cytosol] + 0.000223 5,10-Methylenetetrahydrofolate [cytosol] + 0.000691 Manganese [cytosol] + 7e-06 Molybdate [cytosol] + 0.013894 Two disacharide linked murein units, pentapeptide crosslinked tetrapeptide (A2pm->D-ala) (middle of chain) [periplasm] + 0.001831 Nicotinamide adenine dinucleotide [cytosol] + 0.000447 Nicotinamide adenine dinucleotide phosphate [cytosol] + 0.013013 Ammonium [cytosol] + 0.000323 Nickel [cytosol] + 0.063814 Phosphatidylethanolamine (dihexadecanoyl, n-C16:0) [periplasm] + 0.075214 Phosphatidylethanolamine (dihexadec-9enoyl, n-C16:1) [periplasm] + 0.185265 L-Phenylalanine [cytosol] + 0.000223 Protoheme [cytosol] + 0.221055 L-Proline [cytosol] + 0.000223 Pyridoxal 5'-phosphate [cytosol] + 0.000223 Riboflavin [cytosol] + 0.215792 L-Serine [cytosol] + 0.000223 Siroheme [cytosol] + 0.004338 Sulfate [cytosol] + 9.8e-05 Succinyl-CoA [cytosol] + 0.000223 5,6,7,8-Tetrahydrofolate [cytosol] + 0.000223 Thiamine diphosphate [cytosol] + 0.253687 L-Threonine [cytosol] + 0.056843 L-Tryptophan [cytosol] + 0.137896 L-Tyrosine [cytosol] + 5.5e-05 Undecaprenyl diphosphate [cytosol] + 0.144104 UTP [cytosol] + 0.423162 L-Valine [cytosol] + 0.000341 Zinc [cytosol] => 75.3772 ADP [cytosol] + 75.3772 H+ [cytosol] + 75.3732 Phosphate [cytosol] + 0.773903 Diphosphate [cytosol]

Biomass reaction E. coli biomass objective function (iML1515) - WT - with 75.37 GAM estimate: 0.000223 10-Formyltetrahydrofolate [cytosol] + 0.000223 2-Demethylmenaquinol 8 [cytosol] + 2.5e-05 [2Fe-2S] iron-sulfur cluster [cytosol] + 0.000248 [4Fe-4S] iron-sulfur cluster [cytosol] + 0.000223 5-Methyltetrahydrofolate [cytosol] + 0.000279 Acetyl-CoA [cytosol] + 0.000223 Adenosylcobalamin [cytosol] + 0.499149 L-Alanine [cytosol] + 0.000223 S-Adenosyl-L-methionine [cytosol] + 0.28742 L-Arginine [cytosol] + 0.234232 L-Asparagine [cytosol] + 0.234232 L-Aspartate [cytosol] + 75.5522 ATP [cytosol] + 2e-06 Biotin [cytosol] + 0.004952 Calcium [cytosol] + 0.000223 Chorismate [cytosol] + 0.004952 Chloride [cytosol] + 0.002944 Cardiolipin (tetrahexadecanoyl, n-C16:0) [periplasm] + 0.00229 Cardiolipin (tetrahexadec-9-enoyl, n-C16:1) [periplasm] + 0.00118 Cardiolipin (tetraoctadec-11-enoyl, n-C18:1) [periplasm] + 0.000168 Coenzyme A [cytosol] + 2.4e-05 Co2+ [cytosol] + 0.008151 Core oligosaccharide lipid A [extracellular space] + 0.129799 CTP [cytosol] + 0.000674 Copper [cytosol] + 0.088988 L-Cysteine [cytosol] + 0.024805 DATP [cytosol] + 0.025612 DCTP [cytosol] + 0.025612 DGTP [cytosol] + 0.024805 DTTP [cytosol] + 0.000223 Enterochelin [cytosol] + 0.000223 Flavin adenine dinucleotide oxidized [cytosol] + 0.006388 Fe2+ [cytosol] + 0.007428 Iron (Fe3+) [cytosol] + 0.255712 L-Glutamine [cytosol] + 0.255712 L-Glutamate [cytosol] + 0.595297 Glycine [cytosol] + 0.154187 Glycogen [cytosol] + 0.000223 Reduced glutathione [cytosol] + 0.209121 GTP [cytosol] + 70.0288 H2O [cytosol] + 0.000223 Heme O [cytosol] + 0.092056 L-Histidine [cytosol] + 0.282306 L-Isoleucine [cytosol] + 0.18569 Potassium [cytosol] + 0.437778 L-Leucine [cytosol] + 3e-06 Lipoate (protein bound) [cytosol] + 0.333448 L-Lysine [cytosol] + 3.1e-05 Malonyl CoA [cytosol] + 0.149336 L-Methionine [cytosol] + 0.008253 Magnesium [cytosol] + 0.000223 5,10-Methylenetetrahydrofolate [cytosol] + 0.000658 Manganese [cytosol] + 7e-06 Molybdate [cytosol] + 7e-06 Molybdopterin cytosine dinucleotide [cytosol] + 7e-06 Molybdopterin guanine dinucleotide [cytosol] + 0.000223 Menaquinol 8 [cytosol] + 0.001345 Two linked disacharide tripeptide murein units (uncrosslinked, middle of chain) [periplasm] + 0.000605 Two disacharide linked murein units, tripeptide crosslinked tetrapeptide (A2pm->D-ala) (middle of chain) [periplasm] + 0.005381 Two linked disacharide tetrapeptide murein units (uncrosslinked, middle of chain) [periplasm] + 0.005448 Two disacharide linked murein units, tetrapeptide corsslinked tetrapeptide (A2pm->D-ala) (middle of chain) [periplasm] + 0.000673 Three disacharide linked murein units (tetrapeptide crosslinked tetrapeptide (A2pm->D-ala) & tetrapeptide corsslinked tetrapeptide (A2pm->D-ala)) (middle of chain) [periplasm] + 0.001787 Nicotinamide adenine dinucleotide [cytosol] + 4.5e-05 Nicotinamide adenine dinucleotide - reduced [cytosol] + 0.000112 Nicotinamide adenine dinucleotide phosphate [cytosol] + 0.000335 Nicotinamide adenine dinucleotide phosphate - reduced [cytosol] + 0.012379 Ammonium [cytosol] + 0.000307 Nickel [cytosol] + 0.044164 Phosphatidylethanolamine (dihexadecanoyl, n-C16:0) [periplasm] + 0.03435 Phosphatidylethanolamine (dihexadec-9enoyl, n-C16:1) [periplasm] + 0.017704 Phosphatidylethanolamine (dioctadec-11-enoyl, n-C18:1) [periplasm] + 0.010599 Phosphatidylglycerol (dihexadecanoyl, n-C16:0) [periplasm] + 0.008244 Phosphatidylglycerol (dihexadec-9-enoyl, n-C16:1) [periplasm] + 0.004249 Phosphatidylglycerol (dioctadec-11-enoyl, n-C18:1) [periplasm] + 0.180021 L-Phenylalanine [cytosol] + 0.000223 Protoheme [cytosol] + 0.214798 L-Proline [cytosol] + 0.03327 Putrescine [cytosol] + 0.000223 Pyridoxal 5'-phosphate [cytosol] + 0.000223 Ubiquinol-8 [cytosol] + 0.000223 Riboflavin [cytosol] + 0.209684 L-Serine [cytosol] + 0.000223 Siroheme [cytosol] + 0.004126 Sulfate [cytosol] + 0.006744 Spermidine [cytosol] + 9.8e-05 Succinyl-CoA [cytosol] + 0.000223 5,6,7,8-Tetrahydrofolate [cytosol] + 0.000223 Thiamine diphosphate [cytosol] + 0.246506 L-Threonine [cytosol] + 0.055234 L-Tryptophan [cytosol] + 0.133993 L-Tyrosine [cytosol] + 5.5e-05 Undecaprenyl diphosphate [cytosol] + 0.140101 UTP [cytosol] + 0.411184 L-Valine [cytosol] + 0.000324 Zinc [cytosol] => 75.3772 ADP [cytosol] + 75.3772 H+ [cytosol] + 75.3732 Phosphate [cytosol] + 0.749831 Diphosphate [cytosol]